pcSecKmarx_NG (edkerk/pcSecYeastSpecies): Reactions with no subsystem (part 21 of 119)
Organism: an organism or community that the file does not name
17609 reactions and 738 genes.

3787. KLMA_10653_cycle_accumulation
   KLMA_10653_misf → KLMA_10653_misf2  (endoplasmic reticulum)

3788. KLMA_10653 Mature (KLMA_10653_Mature)
   KLMA_10653[Golgi] → KLMA 10653 mature[Golgi]  (Golgi)

3789. KLMA_10654_ERAD2B
   KLMA_10654_misf → KLMA_10654_misf_G1  (endoplasmic reticulum)

3790. KLMA_10654_ER no real function3 (KLMA_10654_ERAD3B)
   KLMA_10654_misf_G1 → KLMA_10654_misf_G2  (endoplasmic reticulum)

3791. KLMA_10654_ER no real function4 (KLMA_10654_ERAD4B)
   KLMA_10654_misf_G2 → KLMA_10654_misf_G3  (endoplasmic reticulum)

3792. KLMA 10654 GPImisfoldII (KLMA_10654_ERAD5B)
   KLMA_10654_misf_G3 → KLMA_10654_misf_G4  (endoplasmic reticulum)

3793. KLMA_10654_Survaliancecplx formation of misfoled protein_Yos9p_Hrd3p_Hrd1p_Usa1p_Der1p (KLMA_10654_ERADL_sec_Cue1p_Ubc6p_Ubc7p_Yos9p_Hrd1p_Hrd3p_Der1p_Usa1p_complex)
   KLMA_10654_misf_G4 → KLMA_10654_misf_G5  (endoplasmic reticulum)

3794. KLMA 10654 ERAD sec Dsk2p Rad23p Uba1p complex (KLMA_10654_ERAD7C_sec_Dsk2p_Rad23p_Uba1p_complex)
   KLMA 10654 misf G6 → KLMA 10654 misfolding  (cytoplasm)

3795. KLMA_10654_degradation_misfolding_c
   KLMA 10654 misfolding → KLMA 10654 subunit  (cytoplasm)

3796. r_KLMA_10654_subunit_degradation
   811 ATP + 811 H2O + KLMA 10654 subunit → 811 H+ + 811 ADP + 811 phosphate + 34 L-glycine + 68 L-serine + 21 L-glutamate + 15 L-glutamine + 25 L-aspartate + 54 L-alanine + 26 L-asparagine + 27 L-arginine + 29 L-threonine + 9 L-cysteine + 22 L-tryptophan + 18 L-methionine + 56 L-leucine + 45 L-valine + 43 L-isoleucine + 25 L-lysine + 21 L-proline + 9 L-histidine + 45 L-phenylalanine + 33 L-tyrosine  (cytoplasm)

3797. KLMA_10654_cycle_accumulation
   KLMA_10654_misf → KLMA_10654_misf2  (endoplasmic reticulum)

3798. KLMA_10654 Mature (KLMA_10654_Mature)
   KLMA_10654[Golgi] → KLMA 10654 mature[Golgi]  (Golgi)

3799. KLMA_10655_ERAD2B
   KLMA_10655_misf → KLMA_10655_misf_G1  (endoplasmic reticulum)

3800. KLMA_10655_ER no real function3 (KLMA_10655_ERAD3B)
   KLMA_10655_misf_G1 → KLMA_10655_misf_G2  (endoplasmic reticulum)

3801. KLMA_10655_ER no real function4 (KLMA_10655_ERAD4B)
   KLMA_10655_misf_G2 → KLMA_10655_misf_G3  (endoplasmic reticulum)

3802. KLMA 10655 GPImisfoldII (KLMA_10655_ERAD5B)
   KLMA_10655_misf_G3 → KLMA_10655_misf_G4  (endoplasmic reticulum)

3803. KLMA_10655_Survaliancecplx formation of misfoled protein_Yos9p_Hrd3p_Hrd1p_Usa1p_Der1p (KLMA_10655_ERADL_sec_Cue1p_Ubc6p_Ubc7p_Yos9p_Hrd1p_Hrd3p_Der1p_Usa1p_complex)
   KLMA_10655_misf_G4 → KLMA_10655_misf_G5  (endoplasmic reticulum)

3804. KLMA 10655 ERAD sec Dsk2p Rad23p Uba1p complex (KLMA_10655_ERAD7C_sec_Dsk2p_Rad23p_Uba1p_complex)
   KLMA 10655 misf G6 → KLMA 10655 misfolding  (cytoplasm)

3805. KLMA_10655_degradation_misfolding_c
   KLMA 10655 misfolding → KLMA 10655 subunit  (cytoplasm)

3806. r_KLMA_10655_subunit_degradation
   2037 ATP + 2037 H2O + KLMA 10655 subunit → 2037 H+ + 2037 ADP + 2037 phosphate + 101 L-glycine + 124 L-serine + 89 L-glutamate + 62 L-glutamine + 79 L-aspartate + 107 L-alanine + 57 L-asparagine + 78 L-arginine + 95 L-threonine + 34 L-cysteine + 25 L-tryptophan + 48 L-methionine + 138 L-leucine + 96 L-valine + 79 L-isoleucine + 92 L-lysine + 66 L-proline + 38 L-histidine + 89 L-phenylalanine + 71 L-tyrosine  (cytoplasm)

3807. KLMA_10655_cycle_accumulation
   KLMA_10655_misf → KLMA_10655_misf2  (endoplasmic reticulum)

3808. KLMA_10655 Mature (KLMA_10655_Mature)
   KLMA_10655[Golgi] → KLMA 10655 mature[Golgi]  (Golgi)

3809. KLMA 10656 M9 ERAD2B (KLMA_10656_ERAD2B)
   KLMA_10656_M9_misf → KLMA_10656_M9_misf_G1  (endoplasmic reticulum)

3810. KLMA 10656 M9 GPImisfoldII (KLMA_10656_ERAD5B)
   KLMA_10656_M9_misf_G3 → KLMA_10656_M9_misf_G4  (endoplasmic reticulum)

3811. KLMA_10656_M9_Survaliancecplx formation of misfoled protein_Yos9p_Hrd3p_Hrd1p_Usa1p_Der1p (KLMA_10656_ERADL_sec_Cue1p_Ubc6p_Ubc7p_Yos9p_Hrd1p_Hrd3p_Der1p_Usa1p_complex)
   KLMA_10656_M9_misf_G4 → KLMA_10656_M9_misf_G5  (endoplasmic reticulum)

3812. KLMA_10656_degradation_misfolding_c
   KLMA 10656 misfolding → KLMA 10656 subunit  (cytoplasm)

3813. r_KLMA_10656_subunit_degradation
   1493 ATP + 1493 H2O + KLMA 10656 subunit → 1493 H+ + 1493 ADP + 1493 phosphate + 59 L-glycine + 97 L-serine + 57 L-glutamate + 36 L-glutamine + 73 L-aspartate + 69 L-alanine + 55 L-asparagine + 50 L-arginine + 69 L-threonine + 20 L-cysteine + 17 L-tryptophan + 29 L-methionine + 106 L-leucine + 71 L-valine + 82 L-isoleucine + 77 L-lysine + 61 L-proline + 25 L-histidine + 53 L-phenylalanine + 44 L-tyrosine  (cytoplasm)

3814. KLMA 10656 M9 cycle accumulation (KLMA_10656_cycle_accumulation)
   KLMA_10656_M9_misf → KLMA_10656_M9_misf2  (endoplasmic reticulum)

3815. KLMA 10656 M8 GLNG Golgi N linked glycosylation I sec ManI complex (KLMA_10656_GLNG_Golgi_N_linked_glycosylation_I_sec_ManI_complex)
   27 H2O[Golgi] + KLMA 10656 M8[Golgi] → 27 D-mannose[Golgi] + KLMA 10656 M8 M5[Golgi]  (Golgi)

3816. KLMA 10656 M8 GLNG Golgi N linked glycosylation II sec ManII complex (KLMA_10656_GLNG_Golgi_N_linked_glycosylation_II_sec_ManII_complex)
   9 H2O[Golgi] + KLMA 10656 M8 M5[Golgi] → 9 D-mannose[Golgi] + KLMA 10656 M8 M3[Golgi]  (Golgi)

3817. KLMA 10656 M8 GLNG Golgi N linked glycosylation III sec GnTI complex (KLMA_10656_GLNG_Golgi_N_linked_glycosylation_III_sec_GnTI_complex)
   9 UDP-N-acetyl-alpha-D-glucosamine[Golgi] + KLMA 10656 M8 M3[Golgi] → 9 UDP[Golgi] + 9 H+[Golgi] + KLMA 10656 M8 GNG M3GNA3[Golgi]  (Golgi)

3818. KLMA 10656 M8 GLNG Golgi N linked glycosylation II sec GnTII complex (KLMA_10656_GLNG_Golgi_N_linked_glycosylation_II_sec_GnTII_complex)
   9 UDP-N-acetyl-alpha-D-glucosamine[Golgi] + KLMA 10656 M8 GNG M3GNA3[Golgi] → 9 UDP[Golgi] + 9 H+[Golgi] + KLMA 10656 M8 GNG M3GNA4[Golgi]  (Golgi)

3819. KLMA 10656 M8 GLNG Golgi N linked glycosylation II sec GalT complex (KLMA_10656_GLNG_Golgi_N_linked_glycosylation_II_sec_GalT_complex)
   18 UDP-D-galactose[Golgi] + KLMA 10656 M8 GNG M3GNA4[Golgi] → 18 UDP[Golgi] + KLMA 10656 M8 GNG M3GNA4G2[Golgi]  (Golgi)

3820. KLMA 10656 M8 GLNG Golgi N linked glycosylation II sec SiaT complex (KLMA_10656_GLNG_Golgi_N_linked_glycosylation_II_sec_SiaT_complex)
   18 CMP-N-acetylneuraminate[Golgi] + KLMA 10656 M8 GNG M3GNA4G2[Golgi] → 18 CMP[Golgi] + KLMA 10656 M8 GNG M3GNA4G2S2[Golgi]  (Golgi)

3821. KLMA_10656_M8_GNG_M3GNA4G2S2 Mature (KLMA_10656_Mature)
   KLMA 10656 M8 GNG M3GNA4G2S2[Golgi] → KLMA 10656 M8 GNG M3GNA4G2S2 mature[Golgi]  (Golgi)

3822. KLMA 10658 OG M1 M9 ERAD2B (KLMA_10658_ERAD2B)
   KLMA_10658_OG_M1_M9_misf → KLMA_10658_OG_M1_M9_misf_G1  (endoplasmic reticulum)

3823. KLMA 10658 OG M1 M9 GPImisfoldII (KLMA_10658_ERAD5B)
   KLMA_10658_OG_M1_M9_misf_G3 → KLMA_10658_OG_M1_M9_misf_G4  (endoplasmic reticulum)

3824. KLMA_10658_OG_M1_M9_Survaliancecplx formation of misfoled protein_Yos9p_Hrd3p_Hrd1p_Usa1p_Der1p (KLMA_10658_ERADL_sec_Cue1p_Ubc6p_Ubc7p_Yos9p_Hrd1p_Hrd3p_Der1p_Usa1p_complex)
   KLMA_10658_OG_M1_M9_misf_G4 → KLMA_10658_OG_M1_M9_misf_G5  (endoplasmic reticulum)

3825. KLMA_10658_degradation_misfolding_c
   KLMA 10658 misfolding → KLMA 10658 subunit  (cytoplasm)

3826. r_KLMA_10658_subunit_degradation
   1162 ATP + 1162 H2O + KLMA 10658 subunit → 1162 H+ + 1162 ADP + 1162 phosphate + 43 L-glycine + 73 L-serine + 49 L-glutamate + 34 L-glutamine + 45 L-aspartate + 61 L-alanine + 45 L-asparagine + 45 L-arginine + 53 L-threonine + 14 L-cysteine + 15 L-tryptophan + 27 L-methionine + 83 L-leucine + 50 L-valine + 53 L-isoleucine + 52 L-lysine + 40 L-proline + 19 L-histidine + 49 L-phenylalanine + 45 L-tyrosine  (cytoplasm)

3827. KLMA 10658 OG M1 M9 cycle accumulation (KLMA_10658_cycle_accumulation)
   KLMA_10658_OG_M1_M9_misf → KLMA_10658_OG_M1_M9_misf2  (endoplasmic reticulum)

3828. KLMA 10658 OG M1 M8 GLNG Golgi N linked glycosylation I sec ManI complex (KLMA_10658_GLNG_Golgi_N_linked_glycosylation_I_sec_ManI_complex)
   3 H2O[Golgi] + KLMA 10658 OG M1 M8[Golgi] → 3 D-mannose[Golgi] + KLMA 10658 OG M1 M8 M5[Golgi]  (Golgi)

3829. KLMA 10658 OG M1 M8 GLNG Golgi N linked glycosylation II sec ManII complex (KLMA_10658_GLNG_Golgi_N_linked_glycosylation_II_sec_ManII_complex)
   H2O[Golgi] + KLMA 10658 OG M1 M8 M5[Golgi] → D-mannose[Golgi] + KLMA 10658 OG M1 M8 M3[Golgi]  (Golgi)

3830. KLMA 10658 OG M1 M8 GLNG Golgi N linked glycosylation III sec GnTI complex (KLMA_10658_GLNG_Golgi_N_linked_glycosylation_III_sec_GnTI_complex)
   UDP-N-acetyl-alpha-D-glucosamine[Golgi] + KLMA 10658 OG M1 M8 M3[Golgi] → UDP[Golgi] + H+[Golgi] + KLMA 10658 OG M1 M8 GNG M3GNA3[Golgi]  (Golgi)

3831. KLMA 10658 OG M1 M8 GLNG Golgi N linked glycosylation II sec GnTII complex (KLMA_10658_GLNG_Golgi_N_linked_glycosylation_II_sec_GnTII_complex)
   UDP-N-acetyl-alpha-D-glucosamine[Golgi] + KLMA 10658 OG M1 M8 GNG M3GNA3[Golgi] → UDP[Golgi] + H+[Golgi] + KLMA 10658 OG M1 M8 GNG M3GNA4[Golgi]  (Golgi)

3832. KLMA 10658 OG M1 M8 GLNG Golgi N linked glycosylation II sec GalT complex (KLMA_10658_GLNG_Golgi_N_linked_glycosylation_II_sec_GalT_complex)
   2 UDP-D-galactose[Golgi] + KLMA 10658 OG M1 M8 GNG M3GNA4[Golgi] → 2 UDP[Golgi] + KLMA 10658 OG M1 M8 GNG M3GNA4G2[Golgi]  (Golgi)

3833. KLMA 10658 OG M1 M8 GLNG Golgi N linked glycosylation II sec SiaT complex (KLMA_10658_GLNG_Golgi_N_linked_glycosylation_II_sec_SiaT_complex)
   2 CMP-N-acetylneuraminate[Golgi] + KLMA 10658 OG M1 M8 GNG M3GNA4G2[Golgi] → 2 CMP[Golgi] + KLMA 10658 OG M1 M8 GNG M3GNA4G2S2[Golgi]  (Golgi)

3834. KLMA 10658 OG M1 M8 GNG M3GNA4G2S2 GLOG Golgi O linked manosylation I sec Kre2p ktr1p ktr3p complex (KLMA_10658_GLOG_Golgi_O_linked_manosylation_I_sec_Kre2p_ktr1p_ktr3p_complex)
   6 GDP-alpha-D-mannose[Golgi] + KLMA 10658 OG M1 M8 GNG M3GNA4G2S2[Golgi] → 6 GDP[Golgi] + KLMA 10658 OG M1 M8 GNG M3GNA4G2S2 GOG G1[Golgi]  (Golgi)

3835. KLMA 10658 OG M1 M8 GNG M3GNA4G2S2 GLOG Golgi O linked manosylation II sec Mnn1p complex (KLMA_10658_GLOG_Golgi_O_linked_manosylation_II_sec_Mnn1p_complex)
   4 GDP-alpha-D-mannose[Golgi] + KLMA 10658 OG M1 M8 GNG M3GNA4G2S2 GOG G1[Golgi] → 4 GDP[Golgi] + KLMA 10658 OG M1 M8 GNG M3GNA4G2S2 GOG G2[Golgi]  (Golgi)

3836. KLMA_10658_OG_M1_M8_GNG_M3GNA4G2S2_GOG_G2 Mature (KLMA_10658_Mature)
   KLMA 10658 OG M1 M8 GNG M3GNA4G2S2 GOG G2[Golgi] → KLMA 10658 OG M1 M8 GNG M3GNA4G2S2 GOG G2 mature[Golgi]  (Golgi)

3837. KLMA_10678_ERAD2B
   KLMA_10678_misf → KLMA_10678_misf_G1  (endoplasmic reticulum)

3838. KLMA_10678_ER no real function3 (KLMA_10678_ERAD3B)
   KLMA_10678_misf_G1 → KLMA_10678_misf_G2  (endoplasmic reticulum)

3839. KLMA_10678_ER no real function4 (KLMA_10678_ERAD4B)
   KLMA_10678_misf_G2 → KLMA_10678_misf_G3  (endoplasmic reticulum)

3840. KLMA 10678 GPImisfoldII (KLMA_10678_ERAD5B)
   KLMA_10678_misf_G3 → KLMA_10678_misf_G4  (endoplasmic reticulum)

3841. KLMA_10678_Survaliancecplx formation of misfoled protein_Yos9p_Hrd3p_Hrd1p_Usa1p_Der1p (KLMA_10678_ERADL_sec_Cue1p_Ubc6p_Ubc7p_Yos9p_Hrd1p_Hrd3p_Der1p_Usa1p_complex)
   KLMA_10678_misf_G4 → KLMA_10678_misf_G5  (endoplasmic reticulum)

3842. KLMA 10678 ERAD sec Dsk2p Rad23p Uba1p complex (KLMA_10678_ERAD7C_sec_Dsk2p_Rad23p_Uba1p_complex)
   KLMA 10678 misf G6 → KLMA 10678 misfolding  (cytoplasm)

3843. KLMA_10678_degradation_misfolding_c
   KLMA 10678 misfolding → KLMA 10678 subunit  (cytoplasm)

3844. r_KLMA_10678_subunit_degradation
   1749 ATP + 1749 H2O + KLMA 10678 subunit → 1749 H+ + 1749 ADP + 1749 phosphate + 67 L-glycine + 99 L-serine + 89 L-glutamate + 41 L-glutamine + 72 L-aspartate + 86 L-alanine + 72 L-asparagine + 63 L-arginine + 75 L-threonine + 12 L-cysteine + 14 L-tryptophan + 41 L-methionine + 152 L-leucine + 88 L-valine + 123 L-isoleucine + 81 L-lysine + 49 L-proline + 17 L-histidine + 60 L-phenylalanine + 46 L-tyrosine  (cytoplasm)

3845. KLMA_10678_cycle_accumulation
   KLMA_10678_misf → KLMA_10678_misf2  (endoplasmic reticulum)

3846. KLMA_10678 Mature (KLMA_10678_Mature)
   KLMA_10678[Golgi] → KLMA 10678 mature[Golgi]  (Golgi)

3847. KLMA 10684 M9 ERAD2B (KLMA_10684_ERAD2B)
   KLMA_10684_M9_misf → KLMA_10684_M9_misf_G1  (endoplasmic reticulum)

3848. KLMA 10684 M9 GPImisfoldII (KLMA_10684_ERAD5B)
   KLMA_10684_M9_misf_G3 → KLMA_10684_M9_misf_G4  (endoplasmic reticulum)

3849. KLMA_10684_M9_Survaliancecplx formation of misfoled protein_Yos9p_Hrd3p_Hrd1p_Usa1p_Der1p (KLMA_10684_ERADL_sec_Cue1p_Ubc6p_Ubc7p_Yos9p_Hrd1p_Hrd3p_Der1p_Usa1p_complex)
   KLMA_10684_M9_misf_G4 → KLMA_10684_M9_misf_G5  (endoplasmic reticulum)

3850. KLMA_10684_degradation_misfolding_c
   KLMA 10684 misfolding → KLMA 10684 subunit  (cytoplasm)

3851. r_KLMA_10684_subunit_degradation
   374 ATP + 374 H2O + KLMA 10684 subunit → 374 H+ + 374 ADP + 374 phosphate + 16 L-glycine + 24 L-serine + 10 L-glutamate + 11 L-glutamine + 10 L-aspartate + 21 L-alanine + 9 L-asparagine + 14 L-arginine + 28 L-threonine + 4 L-cysteine + 5 L-tryptophan + 10 L-methionine + 33 L-leucine + 21 L-valine + 16 L-isoleucine + 6 L-lysine + 13 L-proline + 6 L-histidine + 16 L-phenylalanine + 16 L-tyrosine  (cytoplasm)

3852. KLMA 10684 M9 cycle accumulation (KLMA_10684_cycle_accumulation)
   KLMA_10684_M9_misf → KLMA_10684_M9_misf2  (endoplasmic reticulum)

3853. KLMA 10684 M8 GLNG Golgi N linked glycosylation I sec ManI complex (KLMA_10684_GLNG_Golgi_N_linked_glycosylation_I_sec_ManI_complex)
   9 H2O[Golgi] + KLMA 10684 M8[Golgi] → 9 D-mannose[Golgi] + KLMA 10684 M8 M5[Golgi]  (Golgi)

3854. KLMA 10684 M8 GLNG Golgi N linked glycosylation II sec ManII complex (KLMA_10684_GLNG_Golgi_N_linked_glycosylation_II_sec_ManII_complex)
   3 H2O[Golgi] + KLMA 10684 M8 M5[Golgi] → 3 D-mannose[Golgi] + KLMA 10684 M8 M3[Golgi]  (Golgi)

3855. KLMA 10684 M8 GLNG Golgi N linked glycosylation III sec GnTI complex (KLMA_10684_GLNG_Golgi_N_linked_glycosylation_III_sec_GnTI_complex)
   3 UDP-N-acetyl-alpha-D-glucosamine[Golgi] + KLMA 10684 M8 M3[Golgi] → 3 UDP[Golgi] + 3 H+[Golgi] + KLMA 10684 M8 GNG M3GNA3[Golgi]  (Golgi)

3856. KLMA 10684 M8 GLNG Golgi N linked glycosylation II sec GnTII complex (KLMA_10684_GLNG_Golgi_N_linked_glycosylation_II_sec_GnTII_complex)
   3 UDP-N-acetyl-alpha-D-glucosamine[Golgi] + KLMA 10684 M8 GNG M3GNA3[Golgi] → 3 UDP[Golgi] + 3 H+[Golgi] + KLMA 10684 M8 GNG M3GNA4[Golgi]  (Golgi)

3857. KLMA 10684 M8 GLNG Golgi N linked glycosylation II sec GalT complex (KLMA_10684_GLNG_Golgi_N_linked_glycosylation_II_sec_GalT_complex)
   6 UDP-D-galactose[Golgi] + KLMA 10684 M8 GNG M3GNA4[Golgi] → 6 UDP[Golgi] + KLMA 10684 M8 GNG M3GNA4G2[Golgi]  (Golgi)

3858. KLMA 10684 M8 GLNG Golgi N linked glycosylation II sec SiaT complex (KLMA_10684_GLNG_Golgi_N_linked_glycosylation_II_sec_SiaT_complex)
   6 CMP-N-acetylneuraminate[Golgi] + KLMA 10684 M8 GNG M3GNA4G2[Golgi] → 6 CMP[Golgi] + KLMA 10684 M8 GNG M3GNA4G2S2[Golgi]  (Golgi)

3859. KLMA_10684_M8_GNG_M3GNA4G2S2 Mature (KLMA_10684_Mature)
   KLMA 10684 M8 GNG M3GNA4G2S2[Golgi] → KLMA 10684 M8 GNG M3GNA4G2S2 mature[Golgi]  (Golgi)

3860. KLMA 10689 GPI G6 M9 ERAD2B (KLMA_10689_ERAD2B)
   KLMA_10689_GPI_G6_M9_misf → KLMA_10689_GPI_G6_M9_misf_G1  (endoplasmic reticulum)

3861. KLMA_10689_GPI_G6_M9_Survaliancecplx formation of misfoled protein_Yos9p_Hrd3p_Hrd1p_Usa1p_Der1p (KLMA_10689_ERADL_sec_Cue1p_Ubc6p_Ubc7p_Yos9p_Hrd1p_Hrd3p_Der1p_Usa1p_complex)
   KLMA_10689_GPI_G6_M9_misf_G4 → KLMA_10689_GPI_G6_M9_misf_G5  (endoplasmic reticulum)

3862. KLMA_10689_degradation_misfolding_c
   KLMA 10689 misfolding → KLMA 10689 subunit  (cytoplasm)

3863. r_KLMA_10689_subunit_degradation
   369 ATP + 369 H2O + KLMA 10689 subunit → 369 H+ + 369 ADP + 369 phosphate + 9 L-glycine + 24 L-serine + 30 L-glutamate + 23 L-glutamine + 14 L-aspartate + 14 L-alanine + 20 L-asparagine + 14 L-arginine + 17 L-threonine + 2 L-cysteine + L-tryptophan + 4 L-methionine + 32 L-leucine + 13 L-valine + 20 L-isoleucine + 19 L-lysine + 3 L-proline + 6 L-histidine + 14 L-phenylalanine + 6 L-tyrosine  (cytoplasm)

3864. KLMA 10689 GPI G6 M9 cycle accumulation (KLMA_10689_cycle_accumulation)
   KLMA_10689_GPI_G6_M9_misf → KLMA_10689_GPI_G6_M9_misf2  (endoplasmic reticulum)

3865. KLMA 10689 GPI G6 M8 GLNG Golgi N linked glycosylation I sec ManI complex (KLMA_10689_GLNG_Golgi_N_linked_glycosylation_I_sec_ManI_complex)
   3 H2O[Golgi] + KLMA 10689 GPI G6 M8[Golgi] → 3 D-mannose[Golgi] + KLMA 10689 GPI G6 M8 M5[Golgi]  (Golgi)

3866. KLMA 10689 GPI G6 M8 GLNG Golgi N linked glycosylation II sec ManII complex (KLMA_10689_GLNG_Golgi_N_linked_glycosylation_II_sec_ManII_complex)
   H2O[Golgi] + KLMA 10689 GPI G6 M8 M5[Golgi] → D-mannose[Golgi] + KLMA 10689 GPI G6 M8 M3[Golgi]  (Golgi)

3867. KLMA 10689 GPI G6 M8 GLNG Golgi N linked glycosylation III sec GnTI complex (KLMA_10689_GLNG_Golgi_N_linked_glycosylation_III_sec_GnTI_complex)
   UDP-N-acetyl-alpha-D-glucosamine[Golgi] + KLMA 10689 GPI G6 M8 M3[Golgi] → UDP[Golgi] + H+[Golgi] + KLMA 10689 GPI G6 M8 GNG M3GNA3[Golgi]  (Golgi)

3868. KLMA 10689 GPI G6 M8 GLNG Golgi N linked glycosylation II sec GnTII complex (KLMA_10689_GLNG_Golgi_N_linked_glycosylation_II_sec_GnTII_complex)
   UDP-N-acetyl-alpha-D-glucosamine[Golgi] + KLMA 10689 GPI G6 M8 GNG M3GNA3[Golgi] → UDP[Golgi] + H+[Golgi] + KLMA 10689 GPI G6 M8 GNG M3GNA4[Golgi]  (Golgi)

3869. KLMA 10689 GPI G6 M8 GLNG Golgi N linked glycosylation II sec GalT complex (KLMA_10689_GLNG_Golgi_N_linked_glycosylation_II_sec_GalT_complex)
   2 UDP-D-galactose[Golgi] + KLMA 10689 GPI G6 M8 GNG M3GNA4[Golgi] → 2 UDP[Golgi] + KLMA 10689 GPI G6 M8 GNG M3GNA4G2[Golgi]  (Golgi)

3870. KLMA 10689 GPI G6 M8 GLNG Golgi N linked glycosylation II sec SiaT complex (KLMA_10689_GLNG_Golgi_N_linked_glycosylation_II_sec_SiaT_complex)
   2 CMP-N-acetylneuraminate[Golgi] + KLMA 10689 GPI G6 M8 GNG M3GNA4G2[Golgi] → 2 CMP[Golgi] + KLMA 10689 GPI G6 M8 GNG M3GNA4G2S2[Golgi]  (Golgi)

3871. KLMA_10689_GPI_G6_M8_GNG_M3GNA4G2S2 Mature (KLMA_10689_Mature)
   KLMA 10689 GPI G6 M8 GNG M3GNA4G2S2[Golgi] → KLMA 10689 GPI G6 M8 GNG M3GNA4G2S2 mature[Golgi]  (Golgi)

3872. KLMA_10692 folding into m (KLMA_10692_folding_m)
   KLMA 10692 peptide → KLMA 10692 folding  (mitochondrion)

3873. KLMA_10692 Misfolding (KLMA_10692_misfold_m)
   KLMA 10692 folding → KLMA 10692 misfolding  (mitochondrion)

3874. KLMA_10692 Misfolding (KLMA_10692_degradation_misfolding_m)
   KLMA 10692 misfolding → KLMA 10692 subunit  (mitochondrion)

3875. KLMA_10695 folding into m (KLMA_10695_folding_m)
   KLMA 10695 peptide → KLMA 10695 folding  (mitochondrion)

3876. KLMA_10695 Misfolding (KLMA_10695_misfold_m)
   KLMA 10695 folding → KLMA 10695 misfolding  (mitochondrion)

3877. KLMA_10695 Misfolding (KLMA_10695_degradation_misfolding_m)
   KLMA 10695 misfolding → KLMA 10695 subunit  (mitochondrion)

3878. KLMA 10707 OG M1 ERAD2B (KLMA_10707_ERAD2B)
   KLMA_10707_OG_M1_misf → KLMA_10707_OG_M1_misf_G1  (endoplasmic reticulum)

3879. KLMA_10707_OG_M1_ER no real function3 (KLMA_10707_ERAD3B)
   KLMA_10707_OG_M1_misf_G1 → KLMA_10707_OG_M1_misf_G2  (endoplasmic reticulum)

3880. KLMA_10707_OG_M1_ER no real function4 (KLMA_10707_ERAD4B)
   KLMA_10707_OG_M1_misf_G2 → KLMA_10707_OG_M1_misf_G3  (endoplasmic reticulum)

3881. KLMA 10707 OG M1 GPImisfoldII (KLMA_10707_ERAD5B)
   KLMA_10707_OG_M1_misf_G3 → KLMA_10707_OG_M1_misf_G4  (endoplasmic reticulum)

3882. KLMA 10707 OG M1 sec Cue1p Ubc6p Ubc7p Hrd1p Hrd3p Der1p complex (KLMA_10707_ERADM_sec_Cue1p_Ubc6p_Ubc7p_Hrd1p_Hrd3p_Der1p_complex)
   KLMA_10707_OG_M1_misf_G4 → KLMA_10707_OG_M1_misf_G5  (endoplasmic reticulum)

3883. KLMA 10707 OG M1 ERADM2 sec Cue1p Ubc6p Ubc7p Doa10p complex (KLMA_10707_ERADM2_sec_Cue1p_Ubc6p_Ubc7p_Doa10p_complex)
   KLMA_10707_OG_M1_misf_G4 → KLMA_10707_OG_M1_misf_G5  (endoplasmic reticulum)

3884. KLMA_10707_degradation_misfolding_c
   KLMA 10707 misfolding → KLMA 10707 subunit  (cytoplasm)

3885. r_KLMA_10707_subunit_degradation
   557 ATP + 557 H2O + KLMA 10707 subunit → 557 H+ + 557 ADP + 557 phosphate + 27 L-glycine + 31 L-serine + 28 L-glutamate + 17 L-glutamine + 40 L-aspartate + 24 L-alanine + 20 L-asparagine + 24 L-arginine + 13 L-threonine + 2 L-cysteine + 12 L-tryptophan + 12 L-methionine + 38 L-leucine + 30 L-valine + 20 L-isoleucine + 20 L-lysine + 22 L-proline + 15 L-histidine + 19 L-phenylalanine + 16 L-tyrosine  (cytoplasm)

3886. KLMA 10707 OG M1 cycle accumulation (KLMA_10707_cycle_accumulation)
   KLMA_10707_OG_M1_misf → KLMA_10707_OG_M1_misf2  (endoplasmic reticulum)

3887. KLMA 10707 OG M1 GLOG Golgi O linked manosylation I sec Kre2p ktr1p ktr3p complex (KLMA_10707_GLOG_Golgi_O_linked_manosylation_I_sec_Kre2p_ktr1p_ktr3p_complex)
   3 GDP-alpha-D-mannose[Golgi] + KLMA 10707 OG M1[Golgi] → 3 GDP[Golgi] + KLMA 10707 OG M1 GOG G1[Golgi]  (Golgi)

3888. KLMA 10707 OG M1 GLOG Golgi O linked manosylation II sec Mnn1p complex (KLMA_10707_GLOG_Golgi_O_linked_manosylation_II_sec_Mnn1p_complex)
   2 GDP-alpha-D-mannose[Golgi] + KLMA 10707 OG M1 GOG G1[Golgi] → 2 GDP[Golgi] + KLMA 10707 OG M1 GOG G2[Golgi]  (Golgi)

3889. KLMA_10707_OG_M1_GOG_G2 Mature (KLMA_10707_Mature)
   KLMA 10707 OG M1 GOG G2[Golgi] → KLMA 10707 OG M1 GOG G2 mature[Golgi]  (Golgi)

3890. KLMA_10707_OG_M1_GOG_G2_mature_GLER3_final demand (KLMA_10707_GLER3_Final_demand)
   KLMA_10707_mature → KLMA_10707_folding  (endoplasmic reticulum)

3891. KLMA 10710 M9 ERAD2B (KLMA_10710_ERAD2B)
   KLMA_10710_M9_misf → KLMA_10710_M9_misf_G1  (endoplasmic reticulum)

3892. KLMA 10710 M9 GPImisfoldII (KLMA_10710_ERAD5B)
   KLMA_10710_M9_misf_G3 → KLMA_10710_M9_misf_G4  (endoplasmic reticulum)

3893. KLMA 10710 M9 sec Cue1p Ubc6p Ubc7p Hrd1p Hrd3p Der1p complex (KLMA_10710_ERADM_sec_Cue1p_Ubc6p_Ubc7p_Hrd1p_Hrd3p_Der1p_complex)
   KLMA_10710_M9_misf_G4 → KLMA_10710_M9_misf_G5  (endoplasmic reticulum)

3894. KLMA 10710 M9 ERADM2 sec Cue1p Ubc6p Ubc7p Doa10p complex (KLMA_10710_ERADM2_sec_Cue1p_Ubc6p_Ubc7p_Doa10p_complex)
   KLMA_10710_M9_misf_G4 → KLMA_10710_M9_misf_G5  (endoplasmic reticulum)

3895. KLMA_10710_degradation_misfolding_c
   KLMA 10710 misfolding → KLMA 10710 subunit  (cytoplasm)

3896. r_KLMA_10710_subunit_degradation
   1540 ATP + 1540 H2O + KLMA 10710 subunit → 1540 H+ + 1540 ADP + 1540 phosphate + 72 L-glycine + 80 L-serine + 75 L-glutamate + 37 L-glutamine + 64 L-aspartate + 89 L-alanine + 38 L-asparagine + 44 L-arginine + 63 L-threonine + 15 L-cysteine + 13 L-tryptophan + 36 L-methionine + 131 L-leucine + 78 L-valine + 90 L-isoleucine + 76 L-lysine + 60 L-proline + 25 L-histidine + 66 L-phenylalanine + 34 L-tyrosine  (cytoplasm)

3897. KLMA 10710 M9 cycle accumulation (KLMA_10710_cycle_accumulation)
   KLMA_10710_M9_misf → KLMA_10710_M9_misf2  (endoplasmic reticulum)

3898. KLMA 10710 M8 GLNG Golgi N linked glycosylation I sec ManI complex (KLMA_10710_GLNG_Golgi_N_linked_glycosylation_I_sec_ManI_complex)
   15 H2O[Golgi] + KLMA 10710 M8[Golgi] → 15 D-mannose[Golgi] + KLMA 10710 M8 M5[Golgi]  (Golgi)

3899. KLMA 10710 M8 GLNG Golgi N linked glycosylation II sec ManII complex (KLMA_10710_GLNG_Golgi_N_linked_glycosylation_II_sec_ManII_complex)
   5 H2O[Golgi] + KLMA 10710 M8 M5[Golgi] → 5 D-mannose[Golgi] + KLMA 10710 M8 M3[Golgi]  (Golgi)

3900. KLMA 10710 M8 GLNG Golgi N linked glycosylation III sec GnTI complex (KLMA_10710_GLNG_Golgi_N_linked_glycosylation_III_sec_GnTI_complex)
   5 UDP-N-acetyl-alpha-D-glucosamine[Golgi] + KLMA 10710 M8 M3[Golgi] → 5 UDP[Golgi] + 5 H+[Golgi] + KLMA 10710 M8 GNG M3GNA3[Golgi]  (Golgi)

3901. KLMA 10710 M8 GLNG Golgi N linked glycosylation II sec GnTII complex (KLMA_10710_GLNG_Golgi_N_linked_glycosylation_II_sec_GnTII_complex)
   5 UDP-N-acetyl-alpha-D-glucosamine[Golgi] + KLMA 10710 M8 GNG M3GNA3[Golgi] → 5 UDP[Golgi] + 5 H+[Golgi] + KLMA 10710 M8 GNG M3GNA4[Golgi]  (Golgi)

3902. KLMA 10710 M8 GLNG Golgi N linked glycosylation II sec GalT complex (KLMA_10710_GLNG_Golgi_N_linked_glycosylation_II_sec_GalT_complex)
   10 UDP-D-galactose[Golgi] + KLMA 10710 M8 GNG M3GNA4[Golgi] → 10 UDP[Golgi] + KLMA 10710 M8 GNG M3GNA4G2[Golgi]  (Golgi)

3903. KLMA 10710 M8 GLNG Golgi N linked glycosylation II sec SiaT complex (KLMA_10710_GLNG_Golgi_N_linked_glycosylation_II_sec_SiaT_complex)
   10 CMP-N-acetylneuraminate[Golgi] + KLMA 10710 M8 GNG M3GNA4G2[Golgi] → 10 CMP[Golgi] + KLMA 10710 M8 GNG M3GNA4G2S2[Golgi]  (Golgi)

3904. KLMA_10710_M8_GNG_M3GNA4G2S2 Mature (KLMA_10710_Mature)
   KLMA 10710 M8 GNG M3GNA4G2S2[Golgi] → KLMA 10710 M8 GNG M3GNA4G2S2 mature[Golgi]  (Golgi)

3905. KLMA_10710_M8_GNG_M3GNA4G2S2_mature_GLER3_final demand (KLMA_10710_GLER3_Final_demand)
   KLMA_10710_mature → KLMA_10710_folding  (endoplasmic reticulum)

3906. KLMA_10712 folding into m (KLMA_10712_folding_m)
   KLMA 10712 peptide → KLMA 10712 folding  (mitochondrion)

3907. KLMA_10712 Misfolding (KLMA_10712_misfold_m)
   KLMA 10712 folding → KLMA 10712 misfolding  (mitochondrion)

3908. KLMA_10712 Misfolding (KLMA_10712_degradation_misfolding_m)
   KLMA 10712 misfolding → KLMA 10712 subunit  (mitochondrion)

3909. KLMA_10717_ERAD2B
   KLMA_10717_misf → KLMA_10717_misf_G1  (endoplasmic reticulum)

3910. KLMA_10717_ER no real function3 (KLMA_10717_ERAD3B)
   KLMA_10717_misf_G1 → KLMA_10717_misf_G2  (endoplasmic reticulum)

3911. KLMA_10717_ER no real function4 (KLMA_10717_ERAD4B)
   KLMA_10717_misf_G2 → KLMA_10717_misf_G3  (endoplasmic reticulum)

3912. KLMA 10717 GPImisfoldII (KLMA_10717_ERAD5B)
   KLMA_10717_misf_G3 → KLMA_10717_misf_G4  (endoplasmic reticulum)

3913. KLMA_10717_Survaliancecplx formation of misfoled protein_Yos9p_Hrd3p_Hrd1p_Usa1p_Der1p (KLMA_10717_ERADL_sec_Cue1p_Ubc6p_Ubc7p_Yos9p_Hrd1p_Hrd3p_Der1p_Usa1p_complex)
   KLMA_10717_misf_G4 → KLMA_10717_misf_G5  (endoplasmic reticulum)

3914. KLMA 10717 ERAD sec Dsk2p Rad23p Uba1p complex (KLMA_10717_ERAD7C_sec_Dsk2p_Rad23p_Uba1p_complex)
   KLMA 10717 misf G6 → KLMA 10717 misfolding  (cytoplasm)

3915. KLMA_10717_degradation_misfolding_c
   KLMA 10717 misfolding → KLMA 10717 subunit  (cytoplasm)

3916. r_KLMA_10717_subunit_degradation
   180 ATP + 180 H2O + KLMA 10717 subunit → 180 H+ + 180 ADP + 180 phosphate + 20 L-glycine + 7 L-serine + L-glutamate + 6 L-glutamine + 3 L-aspartate + 16 L-alanine + 2 L-asparagine + 4 L-arginine + 7 L-threonine + 4 L-cysteine + 3 L-methionine + 20 L-leucine + 15 L-valine + 14 L-isoleucine + 3 L-lysine + 3 L-proline + 7 L-phenylalanine + 5 L-tyrosine  (cytoplasm)

3917. KLMA_10717_cycle_accumulation
   KLMA_10717_misf → KLMA_10717_misf2  (endoplasmic reticulum)

3918. KLMA_10717 Mature (KLMA_10717_Mature)
   KLMA_10717[Golgi] → KLMA 10717 mature[Golgi]  (Golgi)

3919. KLMA_10739_ERAD2B
   KLMA_10739_misf → KLMA_10739_misf_G1  (endoplasmic reticulum)

3920. KLMA_10739_ER no real function3 (KLMA_10739_ERAD3B)
   KLMA_10739_misf_G1 → KLMA_10739_misf_G2  (endoplasmic reticulum)

3921. KLMA_10739_ER no real function4 (KLMA_10739_ERAD4B)
   KLMA_10739_misf_G2 → KLMA_10739_misf_G3  (endoplasmic reticulum)

3922. KLMA 10739 GPImisfoldII (KLMA_10739_ERAD5B)
   KLMA_10739_misf_G3 → KLMA_10739_misf_G4  (endoplasmic reticulum)

3923. KLMA_10739_Survaliancecplx formation of misfoled protein_Yos9p_Hrd3p_Hrd1p_Usa1p_Der1p (KLMA_10739_ERADL_sec_Cue1p_Ubc6p_Ubc7p_Yos9p_Hrd1p_Hrd3p_Der1p_Usa1p_complex)
   KLMA_10739_misf_G4 → KLMA_10739_misf_G5  (endoplasmic reticulum)

3924. KLMA 10739 ERAD sec Dsk2p Rad23p Uba1p complex (KLMA_10739_ERAD7C_sec_Dsk2p_Rad23p_Uba1p_complex)
   KLMA 10739 misf G6 → KLMA 10739 misfolding  (cytoplasm)

3925. KLMA_10739_degradation_misfolding_c
   KLMA 10739 misfolding → KLMA 10739 subunit  (cytoplasm)

3926. r_KLMA_10739_subunit_degradation
   531 ATP + 531 H2O + KLMA 10739 subunit → 531 H+ + 531 ADP + 531 phosphate + 21 L-glycine + 26 L-serine + 29 L-glutamate + 11 L-glutamine + 24 L-aspartate + 27 L-alanine + 19 L-asparagine + 18 L-arginine + 19 L-threonine + 8 L-cysteine + 12 L-tryptophan + 12 L-methionine + 24 L-leucine + 27 L-valine + 17 L-isoleucine + 27 L-lysine + 25 L-proline + 10 L-histidine + 31 L-phenylalanine + 23 L-tyrosine  (cytoplasm)

3927. KLMA_10739_cycle_accumulation
   KLMA_10739_misf → KLMA_10739_misf2  (endoplasmic reticulum)

3928. KLMA_10739 Mature (KLMA_10739_Mature)
   KLMA_10739[Golgi] → KLMA 10739 mature[Golgi]  (Golgi)

3929. KLMA 10739 mature transportFromGolgiToOthercompartment (KLMA_10739_transportFromGolgiToOthercompartment)
   KLMA 10739 mature[Golgi] → KLMA 10739 folding[Golgi]  (Golgi)

3930. KLMA_10741 folding into n (KLMA_10741_folding_n)
   KLMA 10741 peptide → KLMA 10741 folding  (nucleus)

3931. KLMA_10741 Misfolding (KLMA_10741_misfold_n)
   KLMA 10741 folding → KLMA 10741 misfolding  (nucleus)

3932. KLMA_10741 Misfolding (KLMA_10741_degradation_misfolding_n)
   KLMA 10741 misfolding → KLMA 10741 subunit  (nucleus)

3933. KLMA 10762 M9 ERAD2B (KLMA_10762_ERAD2B)
   KLMA_10762_M9_misf → KLMA_10762_M9_misf_G1  (endoplasmic reticulum)

3934. KLMA 10762 M9 GPImisfoldII (KLMA_10762_ERAD5B)
   KLMA_10762_M9_misf_G3 → KLMA_10762_M9_misf_G4  (endoplasmic reticulum)

3935. KLMA_10762_M9_Survaliancecplx formation of misfoled protein_Yos9p_Hrd3p_Hrd1p_Usa1p_Der1p (KLMA_10762_ERADL_sec_Cue1p_Ubc6p_Ubc7p_Yos9p_Hrd1p_Hrd3p_Der1p_Usa1p_complex)
   KLMA_10762_M9_misf_G4 → KLMA_10762_M9_misf_G5  (endoplasmic reticulum)

3936. KLMA_10762_degradation_misfolding_c
   KLMA 10762 misfolding → KLMA 10762 subunit  (cytoplasm)

3937. r_KLMA_10762_subunit_degradation
   326 ATP + 326 H2O + KLMA 10762 subunit → 326 H+ + 326 ADP + 326 phosphate + 6 L-glycine + 27 L-serine + 5 L-glutamate + 8 L-glutamine + 5 L-aspartate + 8 L-alanine + 9 L-asparagine + 7 L-arginine + 19 L-threonine + 5 L-cysteine + 6 L-tryptophan + 6 L-methionine + 36 L-leucine + 14 L-valine + 30 L-isoleucine + 11 L-lysine + 12 L-proline + 9 L-histidine + 14 L-phenylalanine + 15 L-tyrosine  (cytoplasm)

3938. KLMA 10762 M9 cycle accumulation (KLMA_10762_cycle_accumulation)
   KLMA_10762_M9_misf → KLMA_10762_M9_misf2  (endoplasmic reticulum)

3939. KLMA 10762 M8 GLNG Golgi N linked glycosylation I sec ManI complex (KLMA_10762_GLNG_Golgi_N_linked_glycosylation_I_sec_ManI_complex)
   6 H2O[Golgi] + KLMA 10762 M8[Golgi] → 6 D-mannose[Golgi] + KLMA 10762 M8 M5[Golgi]  (Golgi)

3940. KLMA 10762 M8 GLNG Golgi N linked glycosylation II sec ManII complex (KLMA_10762_GLNG_Golgi_N_linked_glycosylation_II_sec_ManII_complex)
   2 H2O[Golgi] + KLMA 10762 M8 M5[Golgi] → 2 D-mannose[Golgi] + KLMA 10762 M8 M3[Golgi]  (Golgi)

3941. KLMA 10762 M8 GLNG Golgi N linked glycosylation III sec GnTI complex (KLMA_10762_GLNG_Golgi_N_linked_glycosylation_III_sec_GnTI_complex)
   2 UDP-N-acetyl-alpha-D-glucosamine[Golgi] + KLMA 10762 M8 M3[Golgi] → 2 UDP[Golgi] + 2 H+[Golgi] + KLMA 10762 M8 GNG M3GNA3[Golgi]  (Golgi)

3942. KLMA 10762 M8 GLNG Golgi N linked glycosylation II sec GnTII complex (KLMA_10762_GLNG_Golgi_N_linked_glycosylation_II_sec_GnTII_complex)
   2 UDP-N-acetyl-alpha-D-glucosamine[Golgi] + KLMA 10762 M8 GNG M3GNA3[Golgi] → 2 UDP[Golgi] + 2 H+[Golgi] + KLMA 10762 M8 GNG M3GNA4[Golgi]  (Golgi)

3943. KLMA 10762 M8 GLNG Golgi N linked glycosylation II sec GalT complex (KLMA_10762_GLNG_Golgi_N_linked_glycosylation_II_sec_GalT_complex)
   4 UDP-D-galactose[Golgi] + KLMA 10762 M8 GNG M3GNA4[Golgi] → 4 UDP[Golgi] + KLMA 10762 M8 GNG M3GNA4G2[Golgi]  (Golgi)

3944. KLMA 10762 M8 GLNG Golgi N linked glycosylation II sec SiaT complex (KLMA_10762_GLNG_Golgi_N_linked_glycosylation_II_sec_SiaT_complex)
   4 CMP-N-acetylneuraminate[Golgi] + KLMA 10762 M8 GNG M3GNA4G2[Golgi] → 4 CMP[Golgi] + KLMA 10762 M8 GNG M3GNA4G2S2[Golgi]  (Golgi)

3945. KLMA_10762_M8_GNG_M3GNA4G2S2 Mature (KLMA_10762_Mature)
   KLMA 10762 M8 GNG M3GNA4G2S2[Golgi] → KLMA 10762 M8 GNG M3GNA4G2S2 mature[Golgi]  (Golgi)

3946. KLMA_10772 folding into n (KLMA_10772_folding_n)
   KLMA 10772 peptide → KLMA 10772 folding  (nucleus)

3947. KLMA_10772 Misfolding (KLMA_10772_misfold_n)
   KLMA 10772 folding → KLMA 10772 misfolding  (nucleus)

3948. KLMA_10772 Misfolding (KLMA_10772_degradation_misfolding_n)
   KLMA 10772 misfolding → KLMA 10772 subunit  (nucleus)

3949. KLMA 10782 OG M1 ERAD2B (KLMA_10782_ERAD2B)
   KLMA_10782_OG_M1_misf → KLMA_10782_OG_M1_misf_G1  (endoplasmic reticulum)

3950. KLMA_10782_OG_M1_ER no real function3 (KLMA_10782_ERAD3B)
   KLMA_10782_OG_M1_misf_G1 → KLMA_10782_OG_M1_misf_G2  (endoplasmic reticulum)

3951. KLMA_10782_OG_M1_ER no real function4 (KLMA_10782_ERAD4B)
   KLMA_10782_OG_M1_misf_G2 → KLMA_10782_OG_M1_misf_G3  (endoplasmic reticulum)

3952. KLMA 10782 OG M1 GPImisfoldII (KLMA_10782_ERAD5B)
   KLMA_10782_OG_M1_misf_G3 → KLMA_10782_OG_M1_misf_G4  (endoplasmic reticulum)

3953. KLMA_10782_OG_M1_Survaliancecplx formation of misfoled protein_Yos9p_Hrd3p_Hrd1p_Usa1p_Der1p (KLMA_10782_ERADL_sec_Cue1p_Ubc6p_Ubc7p_Yos9p_Hrd1p_Hrd3p_Der1p_Usa1p_complex)
   KLMA_10782_OG_M1_misf_G4 → KLMA_10782_OG_M1_misf_G5  (endoplasmic reticulum)

3954. KLMA_10782_degradation_misfolding_c
   KLMA 10782 misfolding → KLMA 10782 subunit  (cytoplasm)

3955. r_KLMA_10782_subunit_degradation
   384 ATP + 384 H2O + KLMA 10782 subunit → 384 H+ + 384 ADP + 384 phosphate + 20 L-glycine + 20 L-serine + 16 L-glutamate + 8 L-glutamine + 8 L-aspartate + 14 L-alanine + 8 L-asparagine + 11 L-arginine + 18 L-threonine + 5 L-cysteine + 11 L-tryptophan + 7 L-methionine + 39 L-leucine + 13 L-valine + 26 L-isoleucine + 15 L-lysine + 9 L-proline + 7 L-histidine + 25 L-phenylalanine + 17 L-tyrosine  (cytoplasm)

3956. KLMA 10782 OG M1 cycle accumulation (KLMA_10782_cycle_accumulation)
   KLMA_10782_OG_M1_misf → KLMA_10782_OG_M1_misf2  (endoplasmic reticulum)

3957. KLMA 10782 OG M1 GLOG Golgi O linked manosylation I sec Kre2p ktr1p ktr3p complex (KLMA_10782_GLOG_Golgi_O_linked_manosylation_I_sec_Kre2p_ktr1p_ktr3p_complex)
   6 GDP-alpha-D-mannose[Golgi] + KLMA 10782 OG M1[Golgi] → 6 GDP[Golgi] + KLMA 10782 OG M1 GOG G1[Golgi]  (Golgi)

3958. KLMA 10782 OG M1 GLOG Golgi O linked manosylation II sec Mnn1p complex (KLMA_10782_GLOG_Golgi_O_linked_manosylation_II_sec_Mnn1p_complex)
   4 GDP-alpha-D-mannose[Golgi] + KLMA 10782 OG M1 GOG G1[Golgi] → 4 GDP[Golgi] + KLMA 10782 OG M1 GOG G2[Golgi]  (Golgi)

3959. KLMA_10782_OG_M1_GOG_G2 Mature (KLMA_10782_Mature)
   KLMA 10782 OG M1 GOG G2[Golgi] → KLMA 10782 OG M1 GOG G2 mature[Golgi]  (Golgi)

3960. KLMA_10787_DSB_PDI_II_PDI1_ERV2_Ero1p_complex Formation of folding complex with Kar2ATP and disulfide bond formation (KLMA_10787_DSB_PDI_II_sec_PDI1_ERV2_Ero1p_complex)
   PDI-ox + KLMA_10787_Kar2ATPcplx → PDI + KLMA_10787_DSB  (endoplasmic reticulum)

3961. KLMA 10787 DSB OG M1 M9 GPImisfoldII (KLMA_10787_ERAD5B)
   KLMA_10787_DSB_OG_M1_M9_misf_G3 → KLMA_10787_DSB_OG_M1_M9_misf_G4  (endoplasmic reticulum)

3962. KLMA_10787_DSB_OG_M1_M9_Survaliancecplx formation of misfoled protein_Yos9p_Hrd3p_Hrd1p_Usa1p_Der1p (KLMA_10787_ERADL_sec_Cue1p_Ubc6p_Ubc7p_Yos9p_Hrd1p_Hrd3p_Der1p_Usa1p_complex)
   KLMA_10787_DSB_OG_M1_M9_misf_G4 → KLMA_10787_DSB_OG_M1_M9_misf_G5  (endoplasmic reticulum)

3963. KLMA_10787_degradation_misfolding_c
   KLMA 10787 misfolding → KLMA 10787 subunit  (cytoplasm)

3964. r_KLMA_10787_subunit_degradation
   609 ATP + 609 H2O + KLMA 10787 subunit → 609 H+ + 609 ADP + 609 phosphate + 46 L-glycine + 27 L-serine + 36 L-glutamate + 10 L-glutamine + 24 L-aspartate + 32 L-alanine + 25 L-asparagine + 15 L-arginine + 30 L-threonine + 5 L-cysteine + 4 L-tryptophan + 9 L-methionine + 32 L-leucine + 43 L-valine + 30 L-isoleucine + 41 L-lysine + 13 L-proline + 10 L-histidine + 18 L-phenylalanine + 20 L-tyrosine  (cytoplasm)

3965. KLMA 10787 DSB OG M1 M8 GLNG Golgi N linked glycosylation I sec ManI complex (KLMA_10787_GLNG_Golgi_N_linked_glycosylation_I_sec_ManI_complex)
   12 H2O[Golgi] + KLMA 10787 DSB OG M1 M8[Golgi] → 12 D-mannose[Golgi] + KLMA 10787 DSB OG M1 M8 M5[Golgi]  (Golgi)

3966. KLMA 10787 DSB OG M1 M8 GLNG Golgi N linked glycosylation II sec ManII complex (KLMA_10787_GLNG_Golgi_N_linked_glycosylation_II_sec_ManII_complex)
   4 H2O[Golgi] + KLMA 10787 DSB OG M1 M8 M5[Golgi] → 4 D-mannose[Golgi] + KLMA 10787 DSB OG M1 M8 M3[Golgi]  (Golgi)

3967. KLMA 10787 DSB OG M1 M8 GLNG Golgi N linked glycosylation III sec GnTI complex (KLMA_10787_GLNG_Golgi_N_linked_glycosylation_III_sec_GnTI_complex)
   4 UDP-N-acetyl-alpha-D-glucosamine[Golgi] + KLMA 10787 DSB OG M1 M8 M3[Golgi] → 4 UDP[Golgi] + 4 H+[Golgi] + KLMA 10787 DSB OG M1 M8 GNG M3GNA3[Golgi]  (Golgi)

3968. KLMA 10787 DSB OG M1 M8 GLNG Golgi N linked glycosylation II sec GnTII complex (KLMA_10787_GLNG_Golgi_N_linked_glycosylation_II_sec_GnTII_complex)
   4 UDP-N-acetyl-alpha-D-glucosamine[Golgi] + KLMA 10787 DSB OG M1 M8 GNG M3GNA3[Golgi] → 4 UDP[Golgi] + 4 H+[Golgi] + KLMA 10787 DSB OG M1 M8 GNG M3GNA4[Golgi]  (Golgi)

3969. KLMA 10787 DSB OG M1 M8 GLNG Golgi N linked glycosylation II sec GalT complex (KLMA_10787_GLNG_Golgi_N_linked_glycosylation_II_sec_GalT_complex)
   8 UDP-D-galactose[Golgi] + KLMA 10787 DSB OG M1 M8 GNG M3GNA4[Golgi] → 8 UDP[Golgi] + KLMA 10787 DSB OG M1 M8 GNG M3GNA4G2[Golgi]  (Golgi)

3970. KLMA 10787 DSB OG M1 M8 GLNG Golgi N linked glycosylation II sec SiaT complex (KLMA_10787_GLNG_Golgi_N_linked_glycosylation_II_sec_SiaT_complex)
   8 CMP-N-acetylneuraminate[Golgi] + KLMA 10787 DSB OG M1 M8 GNG M3GNA4G2[Golgi] → 8 CMP[Golgi] + KLMA 10787 DSB OG M1 M8 GNG M3GNA4G2S2[Golgi]  (Golgi)

3971. KLMA 10787 DSB OG M1 M8 GNG M3GNA4G2S2 GLOG Golgi O linked manosylation I sec Kre2p ktr1p ktr3p complex (KLMA_10787_GLOG_Golgi_O_linked_manosylation_I_sec_Kre2p_ktr1p_ktr3p_complex)
   6 GDP-alpha-D-mannose[Golgi] + KLMA 10787 DSB OG M1 M8 GNG M3GNA4G2S2[Golgi] → 6 GDP[Golgi] + KLMA 10787 DSB OG M1 M8 GNG M3GNA4G2S2 GOG G1[Golgi]  (Golgi)

3972. KLMA 10787 DSB OG M1 M8 GNG M3GNA4G2S2 GLOG Golgi O linked manosylation II sec Mnn1p complex (KLMA_10787_GLOG_Golgi_O_linked_manosylation_II_sec_Mnn1p_complex)
   4 GDP-alpha-D-mannose[Golgi] + KLMA 10787 DSB OG M1 M8 GNG M3GNA4G2S2 GOG G1[Golgi] → 4 GDP[Golgi] + KLMA 10787 DSB OG M1 M8 GNG M3GNA4G2S2 GOG G2[Golgi]  (Golgi)

3973. KLMA_10787_DSB_OG_M1_M8_GNG_M3GNA4G2S2_GOG_G2 Mature (KLMA_10787_Mature)
   KLMA 10787 DSB OG M1 M8 GNG M3GNA4G2S2 GOG G2[Golgi] → KLMA 10787 DSB OG M1 M8 GNG M3GNA4G2S2 GOG G2 mature[Golgi]  (Golgi)

3974. KLMA_10788_ERAD2B
   KLMA_10788_misf → KLMA_10788_misf_G1  (endoplasmic reticulum)

3975. KLMA_10788_ER no real function3 (KLMA_10788_ERAD3B)
   KLMA_10788_misf_G1 → KLMA_10788_misf_G2  (endoplasmic reticulum)